Xylene degradation in Escherichia coli O157:H7 str. Sakai
Subsystem of 386585.154 (emmamglass/ProbioticsAndWomensHealth), a genome-scale metabolic model of Escherichia coli O157:H7 str. Sakai. It holds 9 reactions and 4 genes.
The model file names no subsystems; reactions are grouped by the subsystem or pathway that their identifiers have in BiGG, VMH, KEGG or MetaCyc, so a group may be only a fragment of its pathway.
The model names genes by KEGG entries, such as bmu:Bmul_3240. These are probably homologs, not this organism's own genes.

1. rxn03603 (rxn03603_c), EC 1.14.12.-
   Toluate + NADPH + O2 + H+ → 4-Methylcyclohexa-3,5-diene-1,2-cis-diol-1-carboxylic acid + NADP  (cytosol)
   Genes: bmu:Bmul_3240

2. rxn03728 (rxn03728_c), EC 1.14.12.-
   o-Toluate + NADH + O2 + H+ → 1,2-Dihydroxy-6-methylcyclohexa-3,5-dienecarboxylate + NAD  (cytosol)
   Genes: bmu:Bmul_3240

3. benzoate 1,2-dioxygenase (rxn03602_c), EC 1.14.12.-
   NADH + O2 + H+ + Toluate → 4-Methylcyclohexa-3,5-diene-1,2-cis-diol-1-carboxylic acid + NAD  (cytosol)
   Genes: bmu:Bmul_3240

4. benzoate 1,2-dioxygenase (rxn03936_c), EC 1.14.12.-
   m-toluate + NADH + O2 + H+ → 1,2-Dihydroxy-3-methylcyclohexa-3,5-dienecarboxylate + NAD  (cytosol)
   Genes: bmu:Bmul_3240

5. toluene monooxygenase (pWW0) (rxn03743_c), EC 1.14.15.-
   m-Xylene + NADH + O2 + H+ → 3-methylbenzylalcohol + H2O + NAD  (cytosol)
   Genes: ag:AAA26027

6. toluene monooxygenase (pWW0) (rxn03600_c), EC 1.14.15.-
   p-Xylene + NADH + O2 + H+ → 4-Tolylcarbinol + H2O + NAD  (cytosol)
   Genes: ag:AAA26027

7. rxn03742 (rxn03742_c), EC 1.14.15.-
   o-Xylene + NADH + O2 + H+ → 2-Methylbenzyl alcohol + H2O + NAD  (cytosol)
   Genes: ag:AAA26027

8. 2-Hydroxy-5-methyl-cis,cis-muconic-semialdehyde formylhydrolase (rxn04096_c), EC 3.7.1.9
   2-Hydroxy-5-methyl-cis,cis-muconic semialdehyde + H2O → 2-Hydroxy-cis-hex-2,4-dienoate + Formate + H+  (cytosol)
   Genes: this:HZT40_13305

9. 2-Hydroxy-5-Methyl-Cis,Cis-Muconate 2-Oxo-5-Methyl-Cis-Muconate Isomerase (rxn03690_c), EC 5.3.2.-
   2-Hydroxy-5-methyl-cis,cis-muconate ⇌ 2-Oxo-5-methyl-cis-muconate  (cytosol)
   Genes: ecs:ECs2064

Genes: bmu:Bmul_3240, ag:AAA26027, this:HZT40_13305, ecs:ECs2064